AGORA2 Klebsiella pneumoniae subsp pneumoniae KPNIH12: Tetrahydrobiopterin metabolism
Organism: Klebsiella pneumoniae subsp pneumoniae KPNIH12
3 reactions and 2 genes.
Reactions are grouped by the subsystem they have in other AGORA2 strains.

- 6,7-dihydrobiopterin + H+ + NADH -> NAD+ + 5,6,7,8-tetrahydrobiopterin in the cytoplasm. 6, 7-Dihydropteridine Reductase (EC 1.5.1.34), encoded by KPNIH12_RS05725.
- GTP + H2O -> 7,8-dihydroneopterin 3-triphosphate(4-) + Formate + H+ in the cytoplasm. GTP Cyclohydrolase I (EC 3.5.4.16), encoded by 1128946.3.2456_1.peg.
- 6,7-dihydrobiopterin + H+ + NADPH -> NADP+ + 5,6,7,8-tetrahydrobiopterin in the cytoplasm. NADPH:6, 7-Dihydropteridine Oxidoreductase Ec:1.5.1.34, encoded by KPNIH12_RS05725.

Genes: KPNIH12_RS05725, 1128946.3.2456_1.peg